Methylacidiphylum fumariolicum Pic - GEMv1.0.2 (asaldivar93/teaching_m_models): Ubiquinone and other terpenoid-quinone biosynthesis
Organism: an organism or community that the file does not name
5 reactions and 5 genes.
The model file names no subsystems; reactions are grouped by the subsystem or pathway that their identifiers have in BiGG, VMH, KEGG or MetaCyc, so a group may be only a fragment of its pathway.

1. Hydroxybenzoate hexaprenyltransferase (HBZHPT), EC 2.5.1.39
   all-trans-hexaprenyl diphosphate + 4-hydroxybenzoate <-> diphosphate + 4-hydroxy-3-hexaprenylbenzoate  (cytosol)
   Genes: ubiA [KZZ20_RS10775]

2. Chorismate dehydratase (CHORD), EC 4.2.1.151
   chorismate <-> 3-[(1-carboxyvinyl)oxy]benzoate + H2O  (cytosol)
   Genes: KZZ20_RS03815

3. Aminodeoxyfutalosine synthase (AFTS), EC 2.5.1.120
   3-[(1-carboxyvinyl)oxy]benzoate + S-adenosyl-L-methionine + H2O -> 6-amino-6-deoxyfutalosine + hydrogencarbonate + L-methionine + H+  (cytosol)
   Genes: mqnE [KZZ20_RS10780]

4. Aminodeoxyfutalosine deaminase (AFUTD), EC 3.5.4.40
   6-amino-6-deoxyfutalosine + H+ + H2O -> ammonium + futalosine  (cytosol)
   Genes: KZZ20_RS08345

5. 1,4-dihydroxy-6-naphthoate synthase (DHNAS1)
   cyclic dehypoxanthine futalosine -> 1,4-dihydroxy-6-naphthoate + dihydroxyacetone  (cytosol)
   Genes: KZZ20_RS10575